AGORA2 Acinetobacter calcoaceticus ANC 3680: N-glycan degradation
Organism: Acinetobacter calcoaceticus ANC 3680
4 reactions and 4 genes.

- CMP-N-acetyl-beta-neuraminate(2-) + alpha-N-acetylneuraminosyl-(2->3)-beta-D-galactosyl-(1->4)-beta-D-glucosylceramide(1-) <=> CMP + GD3 + H+ in the cytosol. CMP-N-acetylneuraminate:alpha-N-acetylneuraminyl-2,3-beta-D-galactoside alpha-2,8-N-acetylneuraminyltransferase, encoded by F937_RS00990.
- alpha-N-Acetylneuraminyl-2,3-beta-D-galactosyl-R + CMP-N-acetyl-beta-neuraminate(2-) <=> alpha-N-Acetylneuraminyl-2,8-alpha-N-acetylneuraminyl-2,3-beta-D- galactosyl-R + CMP + H+ in the cytosol. CMP-N-acetylneuraminate:alpha-N-acetylneuraminyl-2,3-beta-D-galactoside alpha-2,8-N-acetylneuraminyltransferase, encoded by F937_RS00990.
- D-galactopyranose 1-phosphate + H2O <=> L-Galactose + phosphate in the cytosol. beta-L-galactose-1-phosphate phosphohydrolase, encoded by WP_005042746.1.
- D-Galactosyl-1,4-beta-D-glucosyl-R + UDP-D-galactose(2-) <=> D-Galactosyl-1,3-beta-D-galactosyl-1,4-beta-D-glucosyl-R + H+ + UDP in the cytosol. UDP-alpha-D-galactose:D-galactosyl-(1->4)-beta-D-glucosyl-R 3-beta-galactosyltransferase, encoded by F937_RS13390 or WP_005040963.1.

Genes: F937_RS00990, WP_005042746.1, F937_RS13390, WP_005040963.1